Metabolic pathways - Cellvibrio japonicus (part 5 of 6)
KEGG pathway cja01100
Organism: Cellvibrio japonicus (Prokaryotes > Bacteria > other Gammaproteobacteria > Cellvibrio)
The steps and any description are KEGG's general ones. This genome's genes are matched to them by orthology.

[Further reactions]
- Propanoyl-CoA <=> 2-Methylacetoacetyl-CoA. Propanoyl-CoA + Acetyl-CoA <=> CoA + 2-Methylacetoacetyl-CoA (R00927, EC 2.3.1.16). Catalysed by acetyl-CoA acyltransferase: fadA.
- 2,5-Dichloro-4-oxohex-2-enedioate <=> 2,5-Dichloro-carboxymethylenebut-2-en-4-olide. 2,5-Dichloro-carboxymethylenebut-2-en-4-olide + H2O <=> 2,5-Dichloro-4-oxohex-2-enedioate (R06835, EC 3.1.1.45). Catalysed by carboxymethylenebutenolidase: CJA_1059, CJA_2039.
- L-Glutamate <=> L-Glutamine. L-Glutamine + H2O <=> L-Glutamate + Ammonia (R00256, EC 6.3.5.5). Catalysed by carbamoyl-phosphate synthase large subunit: carB; carbamoyl-phosphate synthase small subunit: carA.
- 2-Oxoglutaramate <=> 2-Oxoglutarate. 2-Oxoglutaramate + H2O <=> 2-Oxoglutarate + Ammonia (R00269, EC 3.5.1.3). Catalysed by omega-amidase: CJA_1947.
- L-Glutamate <=> D-Glutamate (R00260, EC 5.1.1.3). Catalysed by glutamate racemase: murI (CJA_2190).
- 2-Oxoglutarate <=> L-Glutamate. 2 L-Glutamate + NADP+ <=> L-Glutamine + 2-Oxoglutarate + NADPH + H+ (R00114, EC 1.4.1.13). Catalysed by glutamate synthase (NADPH) large chain: CJA_3147; glutamate synthase (NADPH) small chain: gltD.
- 2-Oxoglutarate <=> L-Glutamate. L-Glutamate + NAD+ + H2O <=> 2-Oxoglutarate + Ammonia + NADH + H+ (R00243, EC 1.4.1.2). Catalysed by glutamate dehydrogenase: CJA_2161.
- (4R)-4-Hydroxy-2-oxoglutarate <=> L-erythro-4-Hydroxyglutamate. L-erythro-4-Hydroxyglutamate + 2-Oxoglutarate <=> (4R)-4-Hydroxy-2-oxoglutarate + L-Glutamate (R05052, EC 2.6.1.1). Catalysed by aspartate aminotransferase: maspC.
- Pyruvate <=> (S)-Lactate. (S)-Lactate + 2 Ferricytochrome c <=> Pyruvate + 2 Ferrocytochrome c + 2 H+ (R00196, EC 1.1.2.3). Catalysed by L-lactate dehydrogenase (cytochrome): lldD (CJA_1131).
- Acetate <=> Acetyl adenylate. ATP + Acetate <=> Diphosphate + Acetyl adenylate (R00316, EC 6.2.1.1). Catalysed by acetyl-CoA synthetase: acsA.
- Acetyl adenylate <=> Acetyl-CoA. Acetyl adenylate + CoA <=> AMP + Acetyl-CoA (R00236, EC 6.2.1.1). Catalysed by acetyl-CoA synthetase: acsA.
- Pyruvate <=> Acetyl-CoA. Pyruvate + CoA + NAD+ <=> Acetyl-CoA + CO2 + NADH + H+ (R00209, EC 1.2.1.104). Catalysed by pyruvate dehydrogenase E1 component: aceE (CJA_1336); dihydrolipoyl dehydrogenase: CJA_1507, CJA_3573; pyruvate dehydrogenase E2 component (dihydrolipoyllysine-residue acetyltransferase): gt4H (CJA_1337).
- Pyruvate <=> (R)-Lactate. (R)-Lactate + NAD+ <=> Pyruvate + NADH + H+ (R00704, EC 1.1.1.28). Catalysed by D-lactate dehydrogenase: CJA_1606.
- Pyruvate <=> L-Cysteine. L-Cysteine + H2O <=> Hydrogen sulfide + Pyruvate + Ammonia (R00782, EC 4.4.1.13). Catalysed by cysteine-S-conjugate beta-lyase: patB.
- L-Cystine <=> Thiocysteine. L-Cystine + H2O <=> Pyruvate + Ammonia + Thiocysteine (R02408, EC 4.4.1.13). Catalysed by cysteine-S-conjugate beta-lyase: patB.
- L-Cysteate <=> 3-Sulfopyruvate. L-Cysteate + 2-Oxoglutarate <=> 3-Sulfopyruvate + L-Glutamate (R02433, EC 2.6.1.1). Catalysed by aspartate aminotransferase: maspC.
- D-Alanine <=> D-Alanyl-D-alanine. ATP + 2 D-Alanine <=> ADP + Orthophosphate + D-Alanyl-D-alanine (R01150, EC 6.3.2.4). Catalysed by D-alanine-D-alanine ligase: CJA_2927.
- Pyruvate <=> Mercaptopyruvate. Mercaptopyruvate + Thioredoxin <=> Hydrogen sulfide + Pyruvate + Thioredoxin disulfide (R03105, EC 2.8.1.2). Catalysed by thiosulfate/3-mercaptopyruvate sulfurtransferase: CJA_1940, CJA_2345, rhdA (CJA_3119).
- 3-Sulfinylpyruvate <=> 3-Sulfino-L-alanine. 3-Sulfino-L-alanine + 2-Oxoglutarate <=> 3-Sulfinylpyruvate + L-Glutamate (R02619, EC 2.6.1.1). Catalysed by aspartate aminotransferase: maspC.
- L-Cysteine + [Enzyme]-cysteine <=> [Enzyme]-S-sulfanylcysteine. [Enzyme]-cysteine + L-Cysteine <=> [Enzyme]-S-sulfanylcysteine + L-Alanine (R07460, EC 2.8.1.7). Catalysed by cysteine desulfurase: CJA_1466.
- Mercaptopyruvate <=> L-Cysteine. L-Cysteine + 2-Oxoglutarate <=> Mercaptopyruvate + Glutamate (R00896, EC 2.6.1.1). Catalysed by aspartate aminotransferase: maspC.
- Methylglyoxal <=> Hydroxyacetone. Methylglyoxal + NADPH + H+ <=> Hydroxyacetone + NADP+ (R02528, EC 1.1.1.-). Catalysed by NADP-dependent alcohol dehydrogenase: CJA_0513.
- Phosphoenolpyruvate <=> Pyruvate. Nucleoside triphosphate + Pyruvate <=> NDP + Phosphoenolpyruvate (R02320, EC 2.7.1.40). Catalysed by pyruvate kinase: pyk.
- Oxaloacetate <=> L-Aspartate. L-Aspartate + H2O + Oxygen <=> Oxaloacetate + Ammonia + Hydrogen peroxide (R00357, EC 1.4.3.16). Catalysed by L-aspartate oxidase: nadB.
- Oxaloacetate <=> Pyruvate. Oxaloacetate + 2 Sodium cation <=> Pyruvate + CO2 + 2 Sodium cation (R12212, EC 7.2.4.2). Catalysed by oxaloacetate decarboxylase (Na+ extruding) subunit alpha: oadA (CJA_2757); oxaloacetate decarboxylase (Na+ extruding) subunit gamma: CJA_2756; carboxybiotin decarboxylase: CJA_2758.
- 2-Oxoglutarate <=> Succinyl-CoA. 2-Oxoglutarate + CoA + NAD+ <=> Succinyl-CoA + CO2 + NADH + H+ (R08549, EC 1.2.1.105). Catalysed by 2-oxoglutarate dehydrogenase E1 component: sucA; dihydrolipoyl dehydrogenase: CJA_1507, CJA_3573; 2-oxoglutarate dehydrogenase E2 component (dihydrolipoamide succinyltransferase): sucB.
- 5'-Methylthioadenosine <=> 5'-S-Methyl-5'-thioinosine. 5'-Methylthioadenosine + H2O <=> 5'-S-Methyl-5'-thioinosine + Ammonia (R09660, EC 3.5.4.31). Catalysed by 5-methylthioadenosine/S-adenosylhomocysteine deaminase: CJA_2127.
- (9Z,12Z,15Z)-Octadecatrienoic acid <=> Phosphatidylcholine. Phosphatidylcholine + H2O <=> 1-Acyl-sn-glycero-3-phosphocholine + (9Z,12Z,15Z)-Octadecatrienoic acid (R07859, EC 3.1.1.4). Catalysed by phospholipase A1/A2: CJA_2715.
- (9Z,12Z,15Z)-Octadecatrienoic acid <=> Phosphatidylcholine. Phosphatidylcholine + H2O <=> 2-Acyl-sn-glycero-3-phosphocholine + (9Z,12Z,15Z)-Octadecatrienoic acid (R07860, EC 3.1.1.32). Catalysed by phospholipase A1/A2: CJA_2715.
- 2-Phenylacetamide <=> Phenylacetic acid. 2-Phenylacetamide + H2O <=> Phenylacetic acid + Ammonia (R02540, EC 3.5.1.4). Catalysed by amidase: CJA_0574.
- 3-Fumarylpyruvate <=> Fumarate + Pyruvate. 3-Fumarylpyruvate + H2O <=> Fumarate + Pyruvate (R01085, EC 3.7.1.20). Catalysed by fumarylpyruvate hydrolase: CJA_3622.
- L-Phenylalanine <=> 2-Phenylacetamide. L-Phenylalanine + Oxygen <=> 2-Phenylacetamide + CO2 (R00698, EC 1.11.1.21). Catalysed by catalase-peroxidase: CJA_0025, CJA_2891.
- 4-Hydroxyphenylacetate <=> 3,4-Dihydroxyphenylacetate. 4-Hydroxyphenylacetate + Oxygen + NADH + H+ <=> 3,4-Dihydroxyphenylacetate + NAD+ + H2O (R02698, EC 1.14.14.9). Catalysed by flavin reductase (NADH): CJA_1958.
- Mandelonitrile <=> Prunasin. Prunasin + H2O <=> Mandelonitrile + D-Glucose (R02558, EC 3.2.1.21). Catalysed by beta-glucosidase: cel3A (CJA_0204), cel3C (CJA_0223), cel3D (CJA_1140), cel3B (CJA_1497).
- Prunasin <=> Amygdalin. Prunasin + D-Glucose <=> Amygdalin + H2O (R02985, EC 3.2.1.21). Catalysed by beta-glucosidase: cel3A, cel3C, cel3D, cel3B.
- Quercetin <=> Isoquercitrin. Isoquercitrin + H2O <=> Quercetin + beta-D-Glucose (R13065, EC 3.2.1.21). Catalysed by beta-glucosidase: cel3A, cel3C, cel3D, cel3B.
- 4-Coumaryl alcohol <=> p-Hydroxyphenyl lignin (R04007, EC 1.11.1.21). Catalysed by catalase-peroxidase: CJA_0025, CJA_2891.
- Coniferyl alcohol <=> Guaiacyl lignin (R02596, EC 1.11.1.21). Catalysed by catalase-peroxidase: CJA_0025, CJA_2891.
- Sinapyl alcohol <=> Syringyl lignin (R03919, EC 1.11.1.21). Catalysed by catalase-peroxidase: CJA_0025, CJA_2891.
- Itaconate <=> Itaconyl-CoA. ATP + Itaconate + CoA <=> ADP + Orthophosphate + Itaconyl-CoA (R02404, EC 6.2.1.5). Catalysed by succinyl-CoA synthetase alpha subunit: CJA_1510; succinyl-CoA synthetase beta subunit: sucC.
- Glycerone phosphate <=> Methylglyoxal. Glycerone phosphate <=> Methylglyoxal + Orthophosphate (R01016, EC 4.2.3.3). Catalysed by methylglyoxal synthase: mgsA (CJA_1761).
- D-Ribulose 5-phosphate <=> D-Ribulose. ATP + D-Ribulose <=> ADP + D-Ribulose 5-phosphate (R01526, EC 2.7.1.16). Catalysed by L-ribulokinase: araB (CJA_3017).
- GTP <=> GMP. GTP + H2O <=> GMP + Diphosphate (R00426, EC 3.6.1.9). Catalysed by nucleoside triphosphate diphosphatase: CJA_2574.
- GTP <=> Guanosine 3'-diphosphate 5'-triphosphate. ATP + GTP <=> AMP + Guanosine 3'-diphosphate 5'-triphosphate (R00429, EC 2.7.6.5). Catalysed by GTP pyrophosphokinase: CJA_2575; GTP diphosphokinase / guanosine-3',5'-bis(diphosphate) 3'-diphosphatase: spoT (CJA_3571).
- Guanosine 3'-diphosphate 5'-triphosphate <=> Guanosine 3',5'-bis(diphosphate). Guanosine 3'-diphosphate 5'-triphosphate + H2O <=> Guanosine 3',5'-bis(diphosphate) + Orthophosphate (R03409, EC 3.6.1.11, 3.6.1.40). Catalysed by exopolyphosphatase / guanosine-5'-triphosphate,3'-diphosphate pyrophosphatase: CJA_3558.
- Guanosine 3',5'-bis(diphosphate) <=> GDP. Guanosine 3',5'-bis(diphosphate) + H2O <=> GDP + Diphosphate (R00336, EC 3.1.7.2). Catalysed by GTP diphosphokinase / guanosine-3',5'-bis(diphosphate) 3'-diphosphatase: spoT.
- GDP <=> GTP. GTP + Pyruvate <=> GDP + Phosphoenolpyruvate (R00430, EC 2.7.1.40). Catalysed by pyruvate kinase: pyk.
- GTP <=> 3',5'-Cyclic GMP. GTP <=> 3',5'-Cyclic GMP + Diphosphate (R00434, EC 4.6.1.1). Catalysed by adenylate cyclase: CJA_0739, CJA_1452, CJA_1555, CJA_3519; adenylate cyclase, class 1: CJA_0254.
- Guanine <=> GMP. GMP + Diphosphate <=> Guanine + 5-Phospho-alpha-D-ribose 1-diphosphate (R01229, EC 2.4.2.8). Catalysed by hypoxanthine phosphoribosyltransferase: CJA_3787.
- Xanthine <=> Xanthosine 5'-phosphate. Xanthosine 5'-phosphate + Diphosphate <=> Xanthine + 5-Phospho-alpha-D-ribose 1-diphosphate (R02142, EC 2.4.2.8). Catalysed by hypoxanthine phosphoribosyltransferase: CJA_3787.
- Xanthosine 5'-phosphate <=> Xanthosine. Xanthosine 5'-phosphate + H2O <=> Xanthosine + Orthophosphate (R02719, EC 3.1.3.5). Catalysed by 5'-nucleotidase: ushA.
- Xanthosine <=> Xanthine. Xanthosine + Orthophosphate <=> Xanthine + alpha-D-Ribose 1-phosphate (R02297, EC 2.4.2.1). Catalysed by purine/pyrimidine-nucleoside phosphorylase: CJA_1969.
- dGTP <=> dGMP. dGTP + H2O <=> dGMP + Diphosphate (R01855, EC 3.6.1.-). Catalysed by XTP/dITP diphosphohydrolase: rdgB (CJA_0122).
- dGTP <=> Deoxyguanosine. dGTP + H2O <=> Deoxyguanosine + Triphosphate (R01856, EC 3.1.5.1). Catalysed by dGTPase: CJA_1246.
- Deoxyguanosine <=> dGMP. dGMP + H2O <=> Deoxyguanosine + Orthophosphate (R01968, EC 3.1.3.5). Catalysed by 5'-nucleotidase: ushA.
- Dihydrofolate <=> Folate. Dihydrofolate + NAD+ <=> Folate + NADH + H+ (R02235, EC 1.5.1.3). Catalysed by dihydrofolate reductase: folA.
- Folate <=> Tetrahydrofolate. Tetrahydrofolate + 2 NAD+ <=> Folate + 2 NADH + 2 H+ (R00937, EC 1.5.1.3). Catalysed by dihydrofolate reductase: folA.
- Tetrahydrofolate <=> 10-Formyltetrahydrofolate. 10-Formyltetrahydrofolate + H2O <=> Formate + Tetrahydrofolate (R00944, EC 3.5.1.10). Catalysed by formyltetrahydrofolate deformylase: purU (CJA_1602).
- Folinic acid <=> 5,10-Methenyltetrahydrofolate. ATP + Folinic acid + H+ <=> ADP + Orthophosphate + 5,10-Methenyltetrahydrofolate (R02301, EC 6.3.3.2). Catalysed by 5-formyltetrahydrofolate cyclo-ligase: CJA_0289.
- Tetrahydrofolate <=> 10-Formyltetrahydrofolate. L-Methionyl-tRNA + 10-Formyltetrahydrofolate <=> Tetrahydrofolate + N-Formylmethionyl-tRNA (R03940, EC 2.1.2.9). Catalysed by methionyl-tRNA formyltransferase: fmt (CJA_3581).
- Tetrahydrofolate <=> 5,10-Methenyltetrahydrofolate. 5'-Phosphoribosylglycinamide + 5,10-Methenyltetrahydrofolate + H2O <=> 5'-Phosphoribosyl-N-formylglycinamide + Tetrahydrofolate (R04326, EC 2.1.2.2). Catalysed by phosphoribosylglycinamide formyltransferase 1: purN.
- Folate <=> Tetrahydrofolate. Tetrahydrofolate + 2 NADP+ <=> Folate + 2 NADPH + 2 H+ (R00940, EC 1.5.1.3). Catalysed by dihydrofolate reductase: folA.
- Dihydrofolate <=> Folate. Dihydrofolate + NADP+ <=> Folate + NADPH + H+ (R02236, EC 1.5.1.3). Catalysed by dihydrofolate reductase: folA.
- Thiosulfate <=> Sulfite. Thiosulfate + Cyanide ion <=> Sulfite + Thiocyanate (R01931, EC 2.8.1.1). Catalysed by thiosulfate/3-mercaptopyruvate sulfurtransferase: CJA_1940, CJA_2345, rhdA; thiosulfate sulfurtransferase: CJA_1325.
- P1,P4-Bis(5'-adenosyl)tetraphosphate <=> ADP. P1,P4-Bis(5'-adenosyl)tetraphosphate + H2O <=> 2 ADP (R00125, EC 3.6.1.41). Catalysed by bis(5'-nucleosyl)-tetraphosphatase (symmetrical): CJA_0863.
- AMP <=> Adenine. AMP + H2O <=> Adenine + D-Ribose 5-phosphate (R00182, EC 3.2.2.4). Catalysed by pyrimidine/purine-5'-nucleotide nucleosidase: CJA_1346.
- Adenosine <=> Adenine. Adenosine + Orthophosphate <=> Adenine + alpha-D-Ribose 1-phosphate (R01561, EC 2.4.2.1). Catalysed by purine-nucleoside/S-methyl-5'-thioadenosine phosphorylase / adenosine deaminase: CJA_3204; purine/pyrimidine-nucleoside phosphorylase: CJA_1969.
- ATP <=> AMP. ATP + H2O <=> AMP + Diphosphate (R00087, EC 3.6.1.9). Catalysed by nucleoside triphosphate diphosphatase: CJA_2574.
- ATP <=> 3',5'-Cyclic AMP. ATP <=> 3',5'-Cyclic AMP + Diphosphate (R00089, EC 4.6.1.1). Catalysed by adenylate cyclase: CJA_0739, CJA_1452, CJA_1555, CJA_3519; adenylate cyclase, class 1: CJA_0254.
- 3',5'-Cyclic AMP <=> AMP. 3',5'-Cyclic AMP + H2O <=> AMP (R00191, EC 3.1.4.53). Catalysed by 3',5'-cyclic-AMP phosphodiesterase: uvs099 (CJA_2905).
- dATP <=> dADP. dATP + Pyruvate <=> dADP + Phosphoenolpyruvate (R01138, EC 2.7.1.40). Catalysed by pyruvate kinase: pyk.
- dADP <=> dAMP. ATP + dAMP <=> ADP + dADP (R01547, EC 2.7.4.3). Catalysed by adenylate kinase: adk.
- dAMP <=> Deoxyadenosine. dAMP + H2O <=> Deoxyadenosine + Orthophosphate (R02088, EC 3.1.3.5). Catalysed by 5'-nucleotidase: ushA.
- Deoxyadenosine <=> Deoxyinosine. Deoxyadenosine + H2O <=> Deoxyinosine + Ammonia (R02556, EC 3.5.4.4). Catalysed by adenosine deaminase: CJA_0563.
- Methanesulfonic acid <=> Sulfite. Methanesulfonic acid + Reduced FMN + Oxygen <=> FMN + Sulfite + H2O + Formaldehyde (R10206, EC 1.14.14.34, 1.14.14.5). Catalysed by FMN reductase: msuE (CJA_2344); alkanesulfonate monooxygenase: CJA_2266, CJA_2271, CJA_2322, CJA_2335, CJA_2336.
- Cob(I)yrinate a,c diamide <=> Adenosyl cobyrinate a,c diamide. Cob(I)yrinate a,c diamide + ATP <=> Adenosyl cobyrinate a,c diamide + Triphosphate (R05220, EC 2.5.1.17). Catalysed by cob(I)alamin adenosyltransferase: cobO.
- Hypoxanthine <=> Adenine. Adenine + H2O <=> Hypoxanthine + Ammonia (R01244, EC 3.5.4.2). Catalysed by adenine deaminase: CJA_0578, CJA_0584.
- IMP <=> Hypoxanthine. IMP + Diphosphate <=> Hypoxanthine + 5-Phospho-alpha-D-ribose 1-diphosphate (R01132, EC 2.4.2.8). Catalysed by hypoxanthine phosphoribosyltransferase: CJA_3787.
- Dimethylallyl diphosphate <=> tRNA containing 6-isopentenyladenosine. Dimethylallyl diphosphate + tRNA adenine <=> Diphosphate + tRNA containing 6-isopentenyladenosine (R01122, EC 2.5.1.75). Catalysed by tRNA dimethylallyltransferase: miaA (CJA_3080).
- 3-Methyl-2-oxobutanoic acid <=> L-Valine. L-Valine + Pyruvate <=> 3-Methyl-2-oxobutanoic acid + L-Alanine (R01215, EC 2.6.1.66). Catalysed by valine--pyruvate aminotransferase: avtA (CJA_2280); alanine-synthesizing transaminase: CJA_2373.
- alpha-D-Glucose <=> D-Fructose (R00878, EC 5.3.1.5). Catalysed by xylose isomerase: xylA (CJA_3061).
- D-Fructose <=> D-Fructose 6-phosphate. ATP + D-Fructose <=> ADP + D-Fructose 6-phosphate (R00760, EC 2.7.1.4). Catalysed by fructokinase: CJA_1272.
- D-Fructose 1-phosphate <=> Glycerone phosphate. D-Fructose 1-phosphate <=> Glycerone phosphate + D-Glyceraldehyde (R02568, EC 4.1.2.13). Catalysed by fructose-bisphosphate aldolase, class II: fbaA.
- alpha-D-Glucose <=> beta-D-Glucose (R01602, EC 5.1.3.3). Catalysed by aldose 1-epimerase: CJA_0807.
- beta-D-Glucose <=> beta-D-Glucose 6-phosphate. ATP + beta-D-Glucose <=> ADP + beta-D-Glucose 6-phosphate (R01600, EC 2.7.1.2). Catalysed by glucokinase: glk.
- alpha-D-Glucose <=> Dextrin. Dextrin + H2O <=> D-Glucose + Dextrin (R01791, EC 3.2.1.3). Catalysed by glucoamylase: gla15 (CJA_0731).
- CTP <=> CMP. CTP + H2O <=> CMP + Diphosphate (R00515, EC 3.6.1.9, 3.6.1.-). Catalysed by nucleoside triphosphate diphosphatase: CJA_2574; nucleoside triphosphate pyrophosphatase: CJA_2814.
- CMP <=> Cytosine. CMP + H2O <=> Cytosine + D-Ribose 5-phosphate (R00510, EC 3.2.2.10). Catalysed by pyrimidine/purine-5'-nucleotide nucleosidase: CJA_1346.
- CMP <=> Cytidine. CMP + H2O <=> Cytidine + Orthophosphate (R00511, EC 3.1.3.5). Catalysed by 5'-nucleotidase: ushA.
- Uracil <=> Cytosine. Cytosine + H2O <=> Uracil + Ammonia (R00974, EC 3.5.4.1). Catalysed by cytosine/creatinine deaminase: CJA_0327.
- Cytidine <=> Cytosine. Cytidine + Orthophosphate <=> Cytosine + alpha-D-Ribose 1-phosphate (R02296, EC 2.4.2.2). Catalysed by purine/pyrimidine-nucleoside phosphorylase: CJA_1969.
- CDP <=> CMP. ATP + CMP <=> ADP + CDP (R00512, EC 2.7.4.25). Catalysed by CMP/dCMP kinase: cmk (CJA_2118).
- dCTP <=> dUTP. dCTP + H2O <=> dUTP + Ammonia (R02325, EC 3.5.4.13). Catalysed by dCTP deaminase: dcd (CJA_1625).
- dUDP <=> dUMP. ATP + dUMP <=> ADP + dUDP (R02098, EC 2.7.4.9). Catalysed by dTMP kinase: tmk.
- Glutaconyl-1-CoA <=> Crotonoyl-CoA. Glutaconyl-1-CoA <=> Crotonoyl-CoA + CO2 (R03028, EC 1.3.8.6, 7.2.4.5). Catalysed by carboxybiotin decarboxylase: CJA_2758.
- L-Serine <=> 5,10-Methylenetetrahydromethanopterin. L-Serine + 5,6,7,8-Tetrahydromethanopterin <=> 5,10-Methylenetetrahydromethanopterin + Glycine + H2O (R09099, EC 2.1.2.1). Catalysed by glycine hydroxymethyltransferase: glyA.
- Chitin <=> N-Acetyl-D-glucosamine. Chitin + H2O <=> N-Acetyl-D-glucosamine + Chitin (R01206, EC 3.2.1.14). Catalysed by chitinase: chi18B (CJA_0988), chi18A (CJA_1182), chi18D (CJA_2611), chi18C (CJA_2993).
- N-Acetyl-D-glucosamine <=> N-Acetyl-alpha-D-glucosamine 1-phosphate. N-Acetyl-D-glucosamine + ATP <=> N-Acetyl-alpha-D-glucosamine 1-phosphate + ADP (R08968, EC 2.7.1.162, 2.7.1.-). Catalysed by N-acetylmuramate 1-kinase: CJA_0857.
- Chitosan <=> D-Glucosaminide. Chitosan + H2O <=> D-Glucosaminide + Chitosan (R02833, EC 3.2.1.132). Catalysed by chitosanase: CJA_3747.
- Chitin <=> Chitobiose. Chitin + H2O <=> Chitobiose + Chitin (R02334, EC 3.2.1.14). Catalysed by chitinase: chi18B, chi18A, chi18D, chi18C.
- Chitobiose <=> N-Acetyl-D-glucosamine. Chitobiose + H2O <=> 2 N-Acetyl-D-glucosamine (R00022, EC 3.2.1.52). Catalysed by hexosaminidase: hex20B, hex20A.
- Uroporphyrinogen I <=> Coproporphyrinogen I. Uroporphyrinogen I <=> Coproporphyrinogen I + 4 CO2 (R04972, EC 4.1.1.37). Catalysed by uroporphyrinogen decarboxylase: hemE.
- Heme <=> Heme O. Heme + H2O + trans,trans-Farnesyl diphosphate <=> Heme O + Diphosphate (R07411, EC 2.5.1.141). Catalysed by heme o synthase: cyoE (CJA_0873).
- Heme O <=> Heme A. Heme O + H2O + 2 Acceptor <=> Heme A + 2 Reduced acceptor (R07412, EC 1.17.99.9). Catalysed by heme a synthase: CJA_0872.
- Hydroxyproline <=> L-1-Pyrroline-3-hydroxy-5-carboxylate. Hydroxyproline + NAD+ <=> L-1-Pyrroline-3-hydroxy-5-carboxylate + NADH + H+ (R03291, EC 1.5.1.2). Catalysed by pyrroline-5-carboxylate reductase: proC.
- Hydroxyproline <=> L-1-Pyrroline-3-hydroxy-5-carboxylate. Hydroxyproline + NADP+ <=> L-1-Pyrroline-3-hydroxy-5-carboxylate + NADPH + H+ (R03293, EC 1.5.1.2). Catalysed by pyrroline-5-carboxylate reductase: proC.
- alpha-D-Ribose 1-phosphate <=> D-Ribose 5-phosphate (R01057, EC 5.4.2.2). Catalysed by phosphoglucomutase: pgm; phosphomannomutase / phosphoglucomutase: algC.
- UMP <=> UTP. UTP + H2O <=> UMP + Diphosphate (R00662, EC 3.6.1.9, 3.6.1.-). Catalysed by nucleoside triphosphate diphosphatase: CJA_2574; nucleoside triphosphate pyrophosphatase: CJA_2814.
- UMP <=> Uridine. UMP + H2O <=> Uridine + Orthophosphate (R00963, EC 3.1.3.5). Catalysed by 5'-nucleotidase: ushA.
- UMP <=> Uracil. UMP + H2O <=> Uracil + D-Ribose 5-phosphate (R12955, EC 3.2.2.10). Catalysed by pyrimidine/purine-5'-nucleotide nucleosidase: CJA_1346.
- Thiamin diphosphate <=> Thiamin monophosphate. Thiamin diphosphate + H2O <=> Thiamin monophosphate + Orthophosphate (R00615, EC 3.6.1.-). Catalysed by ribosome biogenesis GTPase / thiamine phosphate phosphatase: CJA_3118.
- Thiamin diphosphate <=> Thiamin triphosphate. Thiamin diphosphate + ADP <=> Thiamin triphosphate + AMP (R11319, EC 2.7.4.3). Catalysed by adenylate kinase: adk.
- Inositol 1-phosphate <=> myo-Inositol. Inositol 1-phosphate + H2O <=> myo-Inositol + Orthophosphate (R01185, EC 3.1.3.25). Catalysed by myo-inositol-1(or 4)-monophosphatase: suhB.
- Menaquinone <=> Menaquinol. Menaquinone + H+ + NADH <=> Menaquinol + NAD+ (R02964, EC 1.6.5.2). Catalysed by NAD(P)H dehydrogenase (quinone): CJA_2284; NAD(P)H dehydrogenase (quinone): CJA_0535.
- 4-Hydroxybenzaldehyde <=> 4-Cresol. 4-Cresol + 4 Oxidized azurin + H2O <=> 4-Hydroxybenzaldehyde + 4 Reduced azurin + 4 H+ (R02675, EC 1.17.9.1). Catalysed by 4-cresol dehydrogenase (hydroxylating) flavoprotein subunit: CJA_1090.
- 2-Polyprenyl-6-methoxy-1,4-benzoquinone <=> 2-Polyprenyl-3-methyl-6-methoxy-1,4-benzoquinone. 2-Polyprenyl-6-methoxy-1,4-benzoquinone + S-Adenosyl-L-methionine <=> 2-Polyprenyl-3-methyl-6-methoxy-1,4-benzoquinone + S-Adenosyl-L-homocysteine (R08774). Catalysed by demethylmenaquinone methyltransferase / 2-methoxy-6-polyprenyl-1,4-benzoquinol methylase: CJA_0102, CJA_3643.
- 2-Polyprenyl-3-methyl-6-methoxy-1,4-benzoquinone <=> 2-Polyprenyl-3-methyl-5-hydroxy-6-methoxy-1,4-benzoquinone. 2-Polyprenyl-3-methyl-6-methoxy-1,4-benzoquinone + Reduced acceptor + Oxygen <=> 2-Polyprenyl-3-methyl-5-hydroxy-6-methoxy-1,4-benzoquinone + Acceptor + H2O (R08775, EC 1.14.13.-). Catalysed by 3-demethoxyubiquinol 3-hydroxylase: CJA_2656.
- Links Ubiquinol and Ubiquinone. 2 Ubiquinol + Oxygen + 4 H+ <=> 2 Ubiquinone + 2 H2O + 4 H+ (R11325, EC 7.1.1.7). Catalysed by cytochrome bd ubiquinol oxidase subunit I: qxtA (CJA_3226); cytochrome bd ubiquinol oxidase subunit II: CJA_3227.
- meso-2,6-Diaminoheptanedioate <=> UDP-N-acetylmuramoyl-L-alanyl-gamma-D-glutamyl-meso-2,6-diaminopimelate. ATP + UDP-N-acetylmuramoyl-L-alanyl-D-glutamate + meso-2,6-Diaminoheptanedioate <=> ADP + Orthophosphate + UDP-N-acetylmuramoyl-L-alanyl-gamma-D-glutamyl-meso-2,6-diaminopimelate (R02788, EC 6.3.2.13). Catalysed by UDP-N-acetylmuramoyl-L-alanyl-D-glutamate--2,6-diaminopimelate ligase: murE (CJA_2934).
- UDP-N-acetylmuramoyl-L-alanyl-gamma-D-glutamyl-meso-2,6-diaminopimelate <=> UDP-N-acetylmuramoyl-L-alanyl-D-glutamyl-6-carboxy-L-lysyl-D-alanyl-D-alanine. ATP + UDP-N-acetylmuramoyl-L-alanyl-gamma-D-glutamyl-meso-2,6-diaminopimelate + D-Alanyl-D-alanine <=> ADP + Orthophosphate + UDP-N-acetylmuramoyl-L-alanyl-D-glutamyl-6-carboxy-L-lysyl-D-alanyl-D-alanine (R04617, EC 6.3.2.10). Catalysed by UDP-N-acetylmuramoyl-tripeptide--D-alanyl-D-alanine ligase: murF (CJA_2933).
- UDP-N-acetylmuramoyl-L-alanyl-D-glutamyl-6-carboxy-L-lysyl-D-alanyl-D-alanine <=> Undecaprenyl-diphospho-N-acetylmuramoyl-L-alanyl-D-glutamyl-meso-2,6-diaminopimeloyl-D-alanyl-D-alanine. UDP-N-acetylmuramoyl-L-alanyl-D-glutamyl-6-carboxy-L-lysyl-D-alanyl-D-alanine + di-trans,poly-cis-Undecaprenyl phosphate <=> UMP + Undecaprenyl-diphospho-N-acetylmuramoyl-L-alanyl-D-glutamyl-meso-2,6-diaminopimeloyl-D-alanyl-D-alanine (R05630, EC 2.7.8.13). Catalysed by phospho-N-acetylmuramoyl-pentapeptide-transferase: mraY (CJA_2932).
- Undecaprenyl-diphospho-N-acetylmuramoyl-L-alanyl-D-glutamyl-meso-2,6-diaminopimeloyl-D-alanyl-D-alanine <=> Undecaprenyl-diphospho-N-acetylmuramoyl-(N-acetylglucosamine)-L-alanyl-D-glutamyl-meso-2,6-diaminopimeloyl-D-alanyl-D-alanine. Undecaprenyl-diphospho-N-acetylmuramoyl-L-alanyl-D-glutamyl-meso-2,6-diaminopimeloyl-D-alanyl-D-alanine + UDP-N-acetyl-alpha-D-glucosamine <=> Undecaprenyl-diphospho-N-acetylmuramoyl-(N-acetylglucosamine)-L-alanyl-D-glutamyl-meso-2,6-diaminopimeloyl-D-alanyl-D-alanine + UDP (R05032, EC 2.4.1.227). Catalysed by UDP-N-acetylglucosamine--N-acetylmuramyl-(pentapeptide) pyrophosphoryl-undecaprenol N-acetylglucosamine transferase: mur28A (CJA_2929).
- UDP-glucose <=> D-Glucose 1-phosphate. UDP-glucose + H2O <=> UMP + D-Glucose 1-phosphate (R00287, EC 3.6.1.9). Catalysed by nucleoside triphosphate diphosphatase: CJA_2574.
- Sucrose <=> D-Glucose + D-Fructose. Sucrose + H2O <=> D-Fructose + D-Glucose (R00801, EC 3.2.1.20). Catalysed by alpha-glucosidase: glc13A (CJA_0257), glu13A (CJA_0732), adg97B (CJA_0736), agd97A (CJA_0817), amy13B (CJA_1522).
- alpha,alpha-Trehalose <=> D-Glucose. alpha,alpha-Trehalose + H2O <=> 2 D-Glucose (R00010, EC 3.2.1.28). Catalysed by alpha,alpha-trehalase: tre37A (CJA_0284), tre37B (CJA_1999).
- Cellulose <=> Cellobiose. Cellulose + H2O <=> Cellulose + Cellobiose (R02886, EC 3.2.1.91). Catalysed by cellulose 1,4-beta-cellobiosidase: cel6A (CJA_2473).
- Cellobiose <=> D-Glucose. Cellobiose + H2O <=> 2 D-Glucose (R00306, EC 3.2.1.21). Catalysed by beta-glucosidase: cel3A, cel3C, cel3D, cel3B.
- Cellulose <=> Cellodextrin. Cellulose + H2O <=> Cellulose + Cellodextrin (R11307, EC 3.2.1.4). Catalysed by endoglucanase: cel5H (CJA_0619), cel5A (CJA_1462), cel9B (CJA_1633), cel9A (CJA_2472), cel5G (CJA_2760), cel5F (CJA_2959), cel5B (CJA_2983), cel5D (CJA_3010), glu5A (CJA_3305), cel5E (CJA_3337), cel5C (CJA_3369), cel9C (CJA_3804).
- Cellodextrin <=> Cellobiose. Cellodextrin + (n-2) H2O <=> (n-2) D-Glucose + Cellobiose (R02887, EC 3.2.1.21). Catalysed by beta-glucosidase: cel3A, cel3C, cel3D, cel3B.
- Cellodextrin <=> Cellobiose (R11308, EC 3.2.1.4, 3.2.1.91). Catalysed by endoglucanase: cel5H, cel5A, cel9B, cel9A, cel5G, cel5F, cel5B, cel5D, glu5A, cel5E, cel5C, cel9C; cellulose 1,4-beta-cellobiosidase: cel6A.
- beta-D-Glucoside <=> D-Glucose. beta-D-Glucoside + H2O <=> D-Glucose + ROH (R03527, EC 3.2.1.21). Catalysed by beta-glucosidase: cel3A, cel3C, cel3D, cel3B.
- L-Arabinose <=> L-Ribulose (R01761, EC 5.3.1.4). Catalysed by L-arabinose isomerase: CJA_3015.
- O-Succinyl-L-homoserine <=> L-Homocysteine. O-Succinyl-L-homoserine + Hydrogen sulfide <=> L-Homocysteine + Succinate (R01288, EC 2.5.1.-). Catalysed by O-succinylhomoserine sulfhydrylase: metZ (CJA_1758).
- (Indol-3-yl)acetamide <=> Indole-3-acetate. (Indol-3-yl)acetamide + H2O <=> Indole-3-acetate + Ammonia (R03096, EC 3.5.1.4). Catalysed by amidase: CJA_0574.
- 3-Hydroxyanthranilate <=> Cinnavalininate. 2 3-Hydroxyanthranilate + 4 Oxygen <=> Cinnavalininate + 2 Superoxide + 2 Hydrogen peroxide + 2 H+ (R02670, EC 1.11.1.21). Catalysed by catalase-peroxidase: CJA_0025, CJA_2891.
- Nicotinate D-ribonucleotide <=> Deamino-NAD+. Deamino-NAD+ + H2O <=> AMP + Nicotinate D-ribonucleotide (R03004, EC 3.6.1.22, 3.6.1.9). Catalysed by NAD+ diphosphatase: CJA_2046; nucleoside triphosphate diphosphatase: CJA_2574.
- Nicotinate D-ribonucleotide <=> Nicotinate D-ribonucleoside. Nicotinate D-ribonucleotide + H2O <=> Nicotinate D-ribonucleoside + Orthophosphate (R03346, EC 3.1.3.5). Catalysed by 5'-nucleotidase: ushA.
- NAD+ <=> NADP+. ATP + NAD+ <=> ADP + NADP+ (R00104, EC 2.7.1.23). Catalysed by NAD+ kinase: CJA_2174.
- NAD+ <=> NADP+. NADPH + NAD+ <=> NADP+ + NADH (R00112, EC 1.6.1.1). Catalysed by NAD(P) transhydrogenase: CJA_1772.
- NAD+ <=> NADP+. NADPH + NAD+ + H+ <=> NADP+ + NADH + H+ (R13176, EC 7.1.1.1). Catalysed by proton-translocating NAD(P)+ transhydrogenase subunit alpha: CJA_0175, pntA (CJA_0176); proton-translocating NAD(P)+ transhydrogenase subunit beta: CJA_0177.
- dGDP <=> dGTP. dGTP + Pyruvate <=> dGDP + Phosphoenolpyruvate (R01858, EC 2.7.1.40). Catalysed by pyruvate kinase: pyk.
- dGDP <=> dGMP. ATP + dGMP <=> ADP + dGDP (R02090, EC 2.7.4.8). Catalysed by guanylate kinase: CJA_3569.
- dCDP <=> dCMP. ATP + dCMP <=> ADP + dCDP (R01665, EC 2.7.4.25). Catalysed by CMP/dCMP kinase: cmk.
- 1,4-beta-D-Mannan <=> D-Mannose. 1,4-beta-D-Mannan + (n-1) H2O <=> n D-Mannose (R01332, EC 3.2.1.78). Catalysed by mannan endo-1,4-beta-mannosidase: man26C (CJA_0236), man5B (CJA_2475), man26B (CJA_2480), man26A (CJA_2770), man5A (CJA_3338); mannan endo-1,4-beta-mannosidase: man5D (CJA_0244), man5C (CJA_3470).
- L-Alanine <=> Pyruvate. L-Alanine + NAD+ + H2O <=> Pyruvate + Ammonia + NADH + H+ (R00396, EC 1.4.1.1). Catalysed by alanine dehydrogenase: ald (CJA_2073).
- L-Alanine <=> D-Alanine (R00401, EC 5.1.1.1). Catalysed by alanine racemase: alr (CJA_0676).
- 4-Guanidinobutanamide <=> 4-Guanidinobutanoate. 4-Guanidinobutanamide + H2O <=> 4-Guanidinobutanoate + Ammonia (R03180, EC 3.5.1.4). Catalysed by amidase: CJA_0574.
- Indole <=> L-Tryptophan. L-Serine + Indole <=> L-Tryptophan + H2O (R00674, EC 4.2.1.20). Catalysed by tryptophan synthase alpha chain: trpA; tryptophan synthase beta chain: trpB.
- Pyridoxal phosphate <=> Pyridoxamine phosphate. Pyridoxamine phosphate + H2O + Oxygen <=> Pyridoxal phosphate + Ammonia + Hydrogen peroxide (R00277, EC 1.4.3.5). Catalysed by pyridoxamine 5'-phosphate oxidase: pdxH.
- D-Gluconic acid <=> D-Glucono-1,5-lactone. D-Glucono-1,5-lactone + H2O <=> D-Gluconic acid (R01519, EC 3.1.1.17). Catalysed by gluconolactonase: CJA_0344, gnl.
- D-Glucono-1,5-lactone <=> D-Glucose. D-Glucose + Quinone <=> D-Glucono-1,5-lactone + Hydroquinone (R00305, EC 1.1.5.9). Catalysed by glucose dehydrogenase: CJA_3096, CJA_3098.
- D-Gluconic acid <=> 6-Phospho-D-gluconate. ATP + D-Gluconic acid <=> ADP + 6-Phospho-D-gluconate (R01737, EC 2.7.1.12). Catalysed by gluconokinase: idnK (CJA_0846).
- O-Phospho-L-serine <=> L-Cysteine. O-Phospho-L-serine + Hydrogen sulfide <=> L-Cysteine + Orthophosphate (R07274, EC 2.5.1.47). Catalysed by cysteine synthase: cysK.
- Thymine <=> Thymidine. Thymidine + Orthophosphate <=> Thymine + 2-Deoxy-D-ribose 1-phosphate (R01570, EC 2.4.2.2). Catalysed by purine/pyrimidine-nucleoside phosphorylase: CJA_1969.
- dTTP <=> dTMP. dTTP + H2O <=> dTMP + Diphosphate (R11323, EC 3.6.1.9, 3.6.1.-). Catalysed by nucleoside triphosphate diphosphatase: CJA_2574; nucleoside triphosphate pyrophosphatase: CJA_2814.
- dTMP <=> Thymine. dTMP + H2O <=> Thymine + 2-Deoxy-D-ribose 1-phosphate (R12956, EC 3.2.2.10). Catalysed by pyrimidine/purine-5'-nucleotide nucleosidase: CJA_1346.
- Thymidine <=> dTMP. dTMP + H2O <=> Thymidine + Orthophosphate (R01569, EC 3.1.3.5). Catalysed by 5'-nucleotidase: ushA.
- 7,8-Diaminononanoate <=> 8-Amino-7-(carboxyamino)nonanoate. 7,8-Diaminononanoate + CO2 <=> 8-Amino-7-(carboxyamino)nonanoate (R12933, EC 6.3.3.3). Catalysed by dethiobiotin synthetase: bioD.
- 3-Oxopimeloyl-CoA <=> Glutaryl-CoA. 3-Oxopimeloyl-CoA + CoA <=> Glutaryl-CoA + Acetyl-CoA (R05586, EC 2.3.1.16). Catalysed by acetyl-CoA acyltransferase: fadA.
- Biotin <=> Biotinyl-5'-AMP. ATP + Biotin <=> Diphosphate + Biotinyl-5'-AMP (R01074, EC 6.3.4.15). Catalysed by BirA family transcriptional regulator, biotin operon repressor / biotin---[acetyl-CoA-carboxylase] ligase: CJA_0677.
- Biotinyl-5'-AMP <=> Holo-[carboxylase]. Biotinyl-5'-AMP + Apo-[carboxylase] <=> AMP + Holo-[carboxylase] (R05145, EC 6.3.4.15). Catalysed by BirA family transcriptional regulator, biotin operon repressor / biotin---[acetyl-CoA-carboxylase] ligase: CJA_0677.
- Allantoate <=> (S)-Ureidoglycine. Allantoate + H2O <=> (S)-Ureidoglycine + Ammonia + CO2 (R02423, EC 3.5.3.9). Catalysed by allantoate deiminase: amaB (CJA_0579).
- Urea <=> Urea-1-carboxylate. ATP + Urea + HCO3- <=> ADP + Orthophosphate + Urea-1-carboxylate (R00774, EC 6.3.4.6). Catalysed by urea/guanidine carboxylase: CJA_1243, CJA_2723.
- Urea-1-carboxylate <=> CO2. Urea-1-carboxylate + H2O <=> 2 CO2 + 2 Ammonia (R00005, EC 3.5.1.54). Catalysed by allophanate hydrolase: CJA_1244.
- HCO3- <=> CO2. HCO3- + H+ <=> CO2 + H2O (R10092, EC 4.2.1.1). Catalysed by carbonic anhydrase: CJA_2638.
- (S)-Ureidoglycine <=> Glycine. (S)-Ureidoglycine + Glyoxylate <=> Glycine + Oxalureate (R10908, EC 2.6.1.112). Catalysed by (S)-ureidoglycine---glyoxylate transaminase: pucG (CJA_0577).
- Starch <=> alpha-D-Glucose. Starch + H2O <=> D-Glucose + Starch (R01790, EC 3.2.1.3). Catalysed by glucoamylase: gla15.
- Starch <=> Dextrin. Starch <=> Dextrin + Maltose (R02112, EC 3.2.1.1). Catalysed by alpha-amylase: amy13F (CJA_0398), amy13J (CJA_1302), amy13A (CJA_2618), amy13I (CJA_3126).
